AGORA2 Helicobacter pylori R056a: Fructose and mannose metabolism
Organism: Helicobacter pylori R056a
8 reactions and 10 genes.
Reactions are grouped by the subsystem they have in other AGORA2 strains.

reaction | equation | compartment | EC | gene rule | PMID
FBA2: D-Fructose 1-Phosphate D-Glyceraldehyde-3-Phosphate-Lyase | D-Fructose 1-phosphate ⇌ Dihydroxyacetone phosphate + D-Glyceraldehyde | cytoplasm | 4.1.2.13 | OUS_RS04565 | -
MAN1PT2: Mannose-1-Phosphate Guanylyltransferase (GDP) | GDP + H+ + D-Mannose 1-phosphate → GDP-alpha-D-mannose(2-) + phosphate | cytoplasm | 2.7.7.22 | OUS_RS03955 or OUS_RS03955 | -
GMAND: GDP-D-Mannose Dehydratase | GDP-alpha-D-mannose(2-) → GDP-4-dehydro-6-deoxy-alpha-D-mannose(2-) + H2O | cytoplasm | 4.2.1.47 | WP_000659811.1 or OUS_RS03960 | -
GFUCS: GDP-L-Fucose Synthase | GDP-4-dehydro-6-deoxy-alpha-D-mannose(2-) + H+ + NADPH → GDP-L-fucose(2-) + NADP+ | cytoplasm | 1.1.1.271 | OUS_RS03965 | -
PMANM: Phosphomannomutase | D-Mannose 1-phosphate ⇌ D-Mannose 6-phosphate | cytoplasm | 5.4.2.8 | OUS_RS09955 | -
MAN6PI: Mannose-6-Phosphate Isomerase | D-Mannose 6-phosphate ⇌ D-Fructose 6-phosphate | cytoplasm | 5.3.1.8 | OUS_RS03955 | -
SCALDOR: salicylaldehyde:NAD+ oxidoreductase | H2O + NAD+ + Salicylaldehyde ⇌ 2 H+ + NADH + Salicylic acid, o-Hydroxybenzoic acid | cytoplasm | - | OUS_RS09495 or WP_000860944.1 | -
XYLI2: xylose isomerase | D-glucose ⇌ D-Fructose | cytoplasm | 5.3.1.5 | OUS_RS09380 or WP_000957565.1 | -

Genes: OUS_RS04565, OUS_RS03965, WP_000659811.1, OUS_RS03960, OUS_RS03955, OUS_RS09955, OUS_RS09495, WP_000860944.1, OUS_RS09380, WP_000957565.1